BiGGr 562_52661: Folate Metabolism
Organism: Escherichia coli (genome 562.52661)
9 reactions and 10 genes.
The model file names no subsystems; reactions are grouped by the subsystem or pathway that their identifiers have in BiGG, VMH, KEGG or MetaCyc, so a group may be only a fragment of its pathway.

1. formyltetrahydrofolate deformylase, EC 3.5.1.10
   (6R)-10-formyltetrahydrofolate(2-) + H2O => formate + hydron + (6S)-5,6,7,8-tetrahydrofolate(2-)  (cytosol)
   Genes: MCKCALFO_01423

2. formate-tetrahydrofolate ligase, EC 6.3.4.3
   ATP(4-) + formate + (6S)-5,6,7,8-tetrahydrofolate(2-) => (6R)-10-formyltetrahydrofolate(2-) + ADP(3-) + phosphate  (cytosol)

3. methenyltetrahydrofolate cyclohydrolase, EC 1.5.1.15, 3.5.4.9
   H2O + (6R)-5,10-methenyltetrahydrofolate <=> (6R)-10-formyltetrahydrofolate(2-) + hydron  (cytosol)
   Genes: MCKCALFO_02304

4. 5,10-methylenetetrahydrofolate reductase (NADH)
   2 hydron + (6R)-5,10-methylenetetrahydrofolate(2-) + NADH(2-) => 5-Methyltetrahydrofolate + NAD(1-)  (cytosol)
   Genes: MCKCALFO_03396

5. Glycine Cleavage System, EC 1.4.4.2, 1.8.1.4, 2.1.2.10
   glycine + NAD(1-) + (6S)-5,6,7,8-tetrahydrofolate(2-) => CO2 + (6R)-5,10-methylenetetrahydrofolate(2-) + NADH(2-) + ammonium  (cytosol)
   Genes: MCKCALFO_04569 and MCKCALFO_04570 and MCKCALFO_02718 and MCKCALFO_04568

6. methylenetetrahydrofolate dehydrogenase (NADP), EC 1.5.1.5
   (6R)-5,10-methylenetetrahydrofolate(2-) + NADP(3-) <=> (6R)-5,10-methenyltetrahydrofolate + NADPH(4-)  (cytosol)
   Genes: MCKCALFO_02304

7. Aminomethyltransferase, EC 2.1.2.10
   H2O + (6R)-5,10-methenyltetrahydrofolate => (6S)-5-formyltetrahydrofolate(2-) + hydron  (cytosol)
   Genes: MCKCALFO_00041

8. Aminomethyltransferase
   (6S)-5-formyltetrahydrofolate(2-) + hydron => H2O + (6R)-5,10-methenyltetrahydrofolate  (cytosol)
   Genes: MCKCALFO_04562

9. Glycolaldehyde dehydrogenase, EC 1.2.1.21
   (Z)-1,2-ethenediol + H2O + NAD(1-) => glycolate + 2 hydron + NADH(2-)  (cytosol)
   Genes: MCKCALFO_01227

Genes: MCKCALFO_01423, MCKCALFO_04569, MCKCALFO_04570, MCKCALFO_02718, MCKCALFO_04568, MCKCALFO_02304, MCKCALFO_03396, MCKCALFO_01227, MCKCALFO_00041, MCKCALFO_04562